One subsystem of nodulatedPlant (diCenzo-Lab/011_2023_Soybean_FBA), a genome-scale metabolic model of an organism or community that the file does not name: 13 reactions and 14 genes.
The model file names no subsystems; reactions are grouped by the subsystem or pathway that their identifiers have in BiGG, VMH, KEGG or MetaCyc, so a group may be only a fragment of its pathway.

1. Bacteroid_CYSDO
   Bacteroid_cys__L + Bacteroid_o2 → Bacteroid_3sala + 2 Bacteroid_h  (cytosol)

2. Bacteroid_3SALATA
   Bacteroid_3sala + Bacteroid_akg + Bacteroid_h → Bacteroid_3snpyr + Bacteroid_glu__L  (cytosol)
   Genes: Bacteroid_bll7416 or Bacteroid_blr3619 or Bacteroid_blr3627

3. Bacteroid_3SPYRSP
   Bacteroid_3snpyr + Bacteroid_h2o → Bacteroid_h + Bacteroid_pyr + Bacteroid_so3  (cytosol)

4. Bacteroid_CYSDS
   Bacteroid_cys__L + Bacteroid_h2o ⇌ Bacteroid_h2s + Bacteroid_nh3 + Bacteroid_pyr  (cytosol)
   Genes: Bacteroid_bll4445

5. Bacteroid_METACH
   Bacteroid_achms + Bacteroid_h2s → Bacteroid_ac + Bacteroid_h + Bacteroid_hcys__L  (cytosol)
   Genes: Bacteroid_bll0245 or Bacteroid_bll1235 or Bacteroid_bll6281 or Bacteroid_blr2078 or Bacteroid_blr2079 or Bacteroid_blr4967

6. Bacteroid_SHSL2
   Bacteroid_h2s + Bacteroid_suchms → Bacteroid_h + Bacteroid_hcys__L + Bacteroid_succ  (cytosol)
   Genes: Bacteroid_bll1105

7. Bacteroid_MPCST
   Bacteroid_mercppyr + Bacteroid_so3 → Bacteroid_pyr + Bacteroid_tsul  (cytosol)
   Genes: Bacteroid_bll5736 or Bacteroid_bll6690 or Bacteroid_blr2556

8. Bacteroid_AHSAL
   Bacteroid_achms + Bacteroid_trdrd + Bacteroid_tsul → Bacteroid_ac + Bacteroid_h + Bacteroid_hcys__L + Bacteroid_so3 + Bacteroid_trdox  (cytosol)
   Genes: Bacteroid_bll0245 or Bacteroid_bll1235 or Bacteroid_bll6281 or Bacteroid_blr2078 or Bacteroid_blr2079 or Bacteroid_blr4967

9. Bacteroid_CYSTA
   Bacteroid_akg + Bacteroid_cys__L ⇌ Bacteroid_glu__L + Bacteroid_mercppyr  (cytosol)
   Genes: Bacteroid_bll7416 or Bacteroid_blr3619 or Bacteroid_blr3627

10. Bacteroid_METB1r
   Bacteroid_achms + Bacteroid_cys__L → Bacteroid_ac + Bacteroid_cyst__L + Bacteroid_h  (cytosol)

11. Bacteroid_CYSTLr
   Bacteroid_cyst__L + Bacteroid_h2o → Bacteroid_hcys__L + Bacteroid_nh3 + Bacteroid_pyr  (cytosol)
   Genes: Bacteroid_bll4445

12. Bacteroid_SHSL1
   Bacteroid_cys__L + Bacteroid_suchms → Bacteroid_cyst__L + Bacteroid_h + Bacteroid_succ  (cytosol)

13. Bacteroid_SHSL4r
   Bacteroid_h2o + Bacteroid_suchms → Bacteroid_2obut + Bacteroid_h + Bacteroid_nh3 + Bacteroid_succ  (cytosol)

Genes: Bacteroid_bll7416, Bacteroid_blr3619, Bacteroid_blr3627, Bacteroid_bll0245, Bacteroid_bll1235, Bacteroid_bll6281, Bacteroid_blr2078, Bacteroid_blr2079, Bacteroid_blr4967, Bacteroid_bll4445, Bacteroid_bll5736, Bacteroid_bll6690, Bacteroid_blr2556, Bacteroid_bll1105

Subsystem: bja00270